Cardiolipin Biosynthesis CL(a-13:0/18:2(9Z,11Z)/18:2(9Z,11Z)/20:0) (SMP0241943)

Organism: Homo sapiens
Category: Metabolite Pathway / Metabolic

Summary:
Cardiolipin (CL) is an important component of the inner mitochondrial membrane where it constitutes about 20% of the total lipid composition. It is essential for the optimal function of numerous enzymes that are involved in mitochondrial energy metabolism (Wikipedia). Cardiolipin biosynthesis occurs mainly in the mitochondria, but there also exists an alternative synthesis route for CDP-diacylglycerol that takes place in the endoplasmic reticulum. This second route may supplement this pathway. All membrane-localized enzymes are coloured dark green in the image. First, dihydroxyacetone phosphate (or glycerone phosphate) from glycolysis is used by the cytosolic enzyme glycerol-3-phosphate dehydrogenase [NAD(+)] to synthesize sn-glycerol 3-phosphate. Second, the mitochondrial outer membrane enzyme glycerol-3-phosphate acyltransferase esterifies an acyl-group to the sn-1 position of sn-glycerol 3-phosphate to form 1-acyl-sn-glycerol 3-phosphate (lysophosphatidic acid or LPA). Third, the enzyme 1-acyl-sn-glycerol-3-phosphate acyltransferase converts LPA into phosphatidic acid (PA or 1,2-diacyl-sn-glycerol 3-phosphate) by esterifying an acyl-group to the sn-2 position of the glycerol backbone. PA is then transferred to the inner mitochondrial membrane to continue cardiolipin synthesis. Fourth, magnesium-dependent phosphatidate cytidylyltransferase catalyzes the conversion of PA into CDP-diacylglycerol. Fifth, CDP-diacylglycerol--glycerol-3-phosphate 3-phosphatidyltransferase synthesizes phosphatidylglycerophosphate (PGP). Sixth, phosphatidylglycerophosphatase and protein-tyrosine phosphatase dephosphorylates PGP to form phosphatidylglycerol (PG). Last, cardiolipin synthase catalyzes the synthesis of cardiolipin by transferring a phosphatidyl group from a second CDP-diacylglycerol to PG. It requires a divalent metal cation cofactor.

Proteins:
Glycerol-3-phosphate dehydrogenase [NAD(+)], cytoplasmic (GPD1, P21695); 1-Acyl-sn-glycerol-3-phosphate acyltransferase epsilon (AGPAT5, Q9NUQ2); Phosphatidate cytidylyltransferase 2 (CDS2, O95674); CDP-diacylglycerol--glycerol-3-phosphate 3-phosphatidyltransferase, mitochondrial (PGS1, Q32NB8); Phosphatidylglycerophosphatase and protein-tyrosine phosphatase 1 (PTPMT1, Q8WUK0); Cardiolipin synthase (CRLS1, Q9UJA2); Glycerol-3-phosphate acyltransferase

Genes in the diagram:
GPAM

Metabolites:
(9Z,11Z)-Octadecadienoyl-CoA; Anteisotridecanoyl-CoA; CDP-DG(a-13:0/18:2(9Z,11Z)); Coenzyme A; Cytidine monophosphate; Cytidine triphosphate; Dihydroxyacetone phosphate; Glycerol 3-phosphate; Hydrogen Ion; LysoPA(a-13:0/0:0); NAD; NADH; PA(a-13:0/18:2(9Z,11Z)); PG(16:0/16:0); PGP(a-13:0/18:2(9Z,11Z)); Phosphate; Pyrophosphate; Water

Reactions among these elements:
1. Dihydroxyacetone phosphate + NADH => Glycerol 3-phosphate + NAD; catalyst: Glycerol-3-phosphate dehydrogenase [NAD(+)], cytoplasmic (GPD1)
2. Anteisotridecanoyl-CoA + Glycerol 3-phosphate => Coenzyme A + LysoPA(a-13:0/0:0); catalyst: Glycerol-3-phosphate acyltransferase (GPAM)
3. LysoPA(a-13:0/0:0) + (9Z,11Z)-Octadecadienoyl-CoA => PA(a-13:0/18:2(9Z,11Z)) + Coenzyme A; catalyst: 1-Acyl-sn-glycerol-3-phosphate acyltransferase epsilon (AGPAT5)
4. Cytidine triphosphate + PA(a-13:0/18:2(9Z,11Z)) => Pyrophosphate + CDP-DG(a-13:0/18:2(9Z,11Z)); catalyst: Phosphatidate cytidylyltransferase 2 (CDS2)
5. CDP-DG(a-13:0/18:2(9Z,11Z)) + Glycerol 3-phosphate => PGP(a-13:0/18:2(9Z,11Z)) + Cytidine monophosphate; catalyst: CDP-diacylglycerol--glycerol-3-phosphate 3-phosphatidyltransferase, mitochondrial (PGS1)

References:
PMID 16678169, PMID 21173190, PMID 22409430, PMID 16460752, PMID 24549054, PMID 7772607, PMID 14702039, PMID 17974005